Glycolysis/gluconeogenesis in Staphylococcus epidermidis VCU118
Subsystem of AGORA2 Staphylococcus epidermidis VCU118, a genome-scale metabolic model of Staphylococcus epidermidis VCU118, version 2.01. It holds 31 reactions and 55 genes.

reaction | equation | compartment | EC | gene rule | PMID
ALCD2x: alcohol dehydrogenase (ethanol) | Ethanol + NAD+ ⇌ Acetaldehyde + H+ + NADH | cytosol | 1.1.1.1, 1.1.1.71 | (WP_002458223.1 or SEVCU118_RS08725 or SEVCU118_RS00050 or WP_002486642.1) or (WP_002486642.1 or SEVCU118_RS08725 or SEVCU118_RS00050 or WP_002458223.1) | -
ALDD2x: Aldehyde Dehydrogenase (Acetaldehyde, NAD) | Acetaldehyde + H2O + NAD+ → Acetate + 2 H+ + NADH | cytosol | 1.2.1.3, 1.2.1.5 | WP_002475465.1 or SEVCU118_RS02675 or SEVCU118_RS06365 or WP_002486439.1 or WP_002487311.1 or WP_002486418.1 | -
ACS: Acetyl Coenzyme A Synthetase | Acetate + ATP + CoA → Acetyl-CoA + AMP + Diphosphate | cytosol | 6.2.1.1 | - | -
PDHbr: pyruvate dehydrogenase (dihydrolipoamide) reversible | S-Acetyldihydrolipoamide + CoA ⇌ Acetyl-CoA + dihydrolipoamide | cytosol | 2.3.1.12 | SEVCU118_RS10160 or SEVCU118_RS01205 | -
PDHc: pyruvate dehydrogenase (dihydrolipoamide dehydrogenase) | dihydrolipoamide + NAD+ → H+ + lipoamide + NADH | cytosol | 1.8.1.4 | SEVCU118_RS05800 or SEVCU118_RS10165 or SEVCU118_RS01190 or SEVCU118_RS08635 | -
THMPPC: Thiamin diphosphate carboxylase | Acetaldehyde + Thiamine diphosphate ⇌ Hydroxy ethyl Thiamin diphosphate | cytosol | - | (WP_002486915.1 or SEVCU118_RS06810) or (WP_002486915.1 or SEVCU118_RS06810) | -
ALDD8x: aldehyde dehydrogenase D glyceraldehyde NAD | D-Glyceraldehyde + H2O + NAD+ → D-glycerate + 2 H+ + NADH | cytosol | - | WP_002475465.1 or SEVCU118_RS02675 or SEVCU118_RS06365 or WP_002486439.1 or WP_002487311.1 or WP_002486418.1 | -
ENO: Enolase | D-Glycerate 2-phosphate ⇌ H2O + Phosphoenolpyruvate | cytosol | 4.2.1.11 | 904336.3.578_3.peg | -
PYK: Pyruvate Kinase | ADP + H+ + Phosphoenolpyruvate → ATP + Pyruvate | cytosol | 2.7.1.40 | 904336.3.729_36.peg | -
LDH_L: L-Lactate Dehydrogenase | L-lactate + NAD+ ⇌ H+ + NADH + Pyruvate | cytosol | 1.1.1.27 | (SEVCU118_RS07190 or WP_002458258.1) or (SEVCU118_RS07190 or WP_002458258.1) | -
PPDK: Pyruvate,phosphate dikinase. | ATP + phosphate + Pyruvate → AMP + H+ + Phosphoenolpyruvate + Diphosphate | cytosol | 2.7.9.1 | SEVCU118_RS07130 or WP_002447041.1 | -
FRUK: fructose-1-phosphate kinase | ATP + D-Fructose 1-phosphate → ADP + D-Fructose 1,6-bisphosphate + H+ | cytosol | 2.7.1.56 | (SEVCU118_RS00485 or WP_002476306.1) and (WP_002447344.1 or SEVCU118_RS04825) | -
FBA: Fructose-Bisphosphate Aldolase | D-Fructose 1,6-bisphosphate ⇌ Dihydroxyacetone phosphate + Glyceraldehyde 3-phosphate | cytosol | 4.1.2.13 | 904336.3.1360_5.peg or 904336.3.946_4.peg | -
TPI: Triose-Phosphate Isomerase | Dihydroxyacetone phosphate ⇌ Glyceraldehyde 3-phosphate | cytosol | 5.3.1.1 | 904336.3.580_45.peg | -
GAPD: Glyceraldehyde-3-Phosphate Dehydrogenase | Glyceraldehyde 3-phosphate + NAD+ + phosphate ⇌ 3-Phospho-D-glyceroyl phosphate + H+ + NADH | cytosol | 1.2.1.12, 1.2.1.59 | - | -
ACYP: Acylphosphatase | 3-Phospho-D-glyceroyl phosphate + H2O → 3-Phospho-D-glycerate + H+ + phosphate | cytosol | 3.6.1.7 | SEVCU118_RS06315 | -
PGK: Phosphoglycerate Kinase | 3-Phospho-D-glycerate + ATP ⇌ 3-Phospho-D-glyceroyl phosphate + ADP | cytosol | 2.7.2.3 | 904336.3.581_30.peg | -
DPGM: Diphosphoglyceromutase | 3-Phospho-D-glyceroyl phosphate ⇌ 2,3-bisphosphonato-D-glycerate(5-) + H+ | cytosol | 5.4.2.4 | SEVCU118_RS10900 | -
GAPD_NADP: D-Glyceraldehyde-3-phosphate:NADP+ oxidoreductase(phosphorylating) | Glyceraldehyde 3-phosphate + NADP+ + phosphate ⇌ 3-Phospho-D-glyceroyl phosphate + H+ + NADPH | cytosol | 1.2.1.13, 1.2.1.59 | 904336.3.1865_12.peg or 904336.3.2137_15.peg | -
PGM: Phosphoglycerate Mutase | D-Glycerate 2-phosphate ⇌ 3-Phospho-D-glycerate | cytosol | 5.4.2.1, 5.4.2.11, 5.4.2.12 | 904336.3.579_34.peg or 904336.3.801_33.peg | -
FBP: Fructose-Bisphosphatase | D-Fructose 1,6-bisphosphate + H2O → D-Fructose 6-phosphate + phosphate | cytosol | 3.1.3.11 | 904336.3.181_9.peg | -
G6PI3: beta-D-Glucose 6-phosphate ketol-isomerase | beta-D-glucose 6-phosphate ⇌ D-Fructose 6-phosphate | cytosol | 5.3.1.9 | EQW00_RS09345 or SEVCU118_RS04835 | -
PFK: Phosphofructokinase | ATP + D-Fructose 6-phosphate → ADP + D-Fructose 1,6-bisphosphate + H+ | cytosol | 2.7.1.11 | 904336.3.730_22.peg | -
PGI: Glucose-6-Phosphate Isomerase | D-Glucose 6-phosphate ⇌ D-Fructose 6-phosphate | cytosol | 5.3.1.9 | 904336.3.1405_27.peg | -
GALM1r: aldose 1-epimerase (glucose), reversible | beta D-glucose ⇌ D-glucose | cytosol | 5.1.3.3 | SEVCU118_RS04140 | -
HEX1: Hexokinase (D-Glucose:ATP) | ATP + D-glucose → ADP + D-Glucose 6-phosphate + H+ | cytosol | 2.7.1.1, 2.7.1.2 | WP_002446536.1 or SEVCU118_RS05650 | -
G6PI: alpha-D-Glucose 6-phosphate ketol-isomerase | D-Glucose 6-phosphate ⇌ beta-D-glucose 6-phosphate | cytosol | 5.3.1.9 | SEVCU118_RS04835 or EQW00_RS09345 | -
PGMT: Phosphoglucomutase | D-Glucose 1-phosphate ⇌ D-Glucose 6-phosphate | cytosol | 5.4.2.2, 5.4.2.5, 5.4.2.8 | WP_002486457.1 | -
HEXb: ATPD-glucose 6-phosphotransferase | ATP + beta D-glucose → ADP + beta-D-glucose 6-phosphate + H+ | cytosol | 2.7.1.1 | WP_002446536.1 or SEVCU118_RS05650 | -
PEHL: 3-Phospho-D-erythronate hydro-lyase | 3-Phospho-D-erythronate ⇌ H2O + Phosphoenol-4-deoxy-3-tetrulosonate | cytosol | - | WP_002487550.1 or SEVCU118_RS00830 | -
PFK_2: Phosphofructokinase | ATP + D-Tagatose 6-phosphate → ADP + H+ + D-Tagatose 1,6-biphosphate | cytosol | 2.7.1.11 | ((SEVCU118_RS04825 or WP_002447344.1) and (SEVCU118_RS00485 or WP_002476306.1)) or (WP_002446661.1 or SEVCU118_RS08255) or (WP_002486819.1 or SEVCU118_RS07555 or SEVCU118_RS07560) or WP_002458672.1 | -

Genes: SEVCU118_RS06315, WP_002458223.1, SEVCU118_RS08725, SEVCU118_RS00050, WP_002486642.1, WP_002475465.1, SEVCU118_RS02675, SEVCU118_RS06365, WP_002486439.1, WP_002487311.1, WP_002486418.1, SEVCU118_RS10900, 904336.3.578_3.peg, 904336.3.1360_5.peg, 904336.3.946_4.peg, 904336.3.181_9.peg, SEVCU118_RS00485, WP_002476306.1, WP_002447344.1, SEVCU118_RS04825, SEVCU118_RS04835, EQW00_RS09345, SEVCU118_RS04140, 904336.3.1865_12.peg, 904336.3.2137_15.peg, WP_002446536.1, SEVCU118_RS05650, SEVCU118_RS07190, WP_002458258.1, SEVCU118_RS10160, SEVCU118_RS01205, SEVCU118_RS05800, SEVCU118_RS10165, SEVCU118_RS01190, SEVCU118_RS08635, WP_002487550.1, SEVCU118_RS00830, 904336.3.730_22.peg, WP_002446661.1, SEVCU118_RS08255, WP_002486819.1, SEVCU118_RS07555, SEVCU118_RS07560, WP_002458672.1, 904336.3.1405_27.peg, 904336.3.581_30.peg, 904336.3.579_34.peg, 904336.3.801_33.peg, WP_002486457.1, SEVCU118_RS07130, WP_002447041.1, 904336.3.729_36.peg, WP_002486915.1, SEVCU118_RS06810, 904336.3.580_45.peg